Citrate cycle (TCA cycle) - Bartonella sp. JB15
KEGG pathway bart00020
Organism: Bartonella sp. JB15 (Prokaryotes > Bacteria > Alphaproteobacteria > Bartonella)
Derived from the reference map by orthology, which does not show that the pathway is active here.
Class: Metabolism > Carbohydrate metabolism

Citrate cycle, first carbon oxidation, oxaloacetate => 2-oxoglutarate (module M00010, complete in this genome)
Step 1: Oxaloacetate + Acetyl-CoA <=> Citrate. Citrate + CoA <=> Acetyl-CoA + H2O + Oxaloacetate (R00351, EC 2.3.3.1). Catalysed by citrate synthase: BJB15x_007210.
Step 2: Citrate <=> Isocitrate. Citrate <=> cis-Aconitate + H2O (R01325, EC 4.2.1.3). Catalysed by aconitate hydratase A / 2-methylisocitrate dehydratase: BJB15x_013350. Then: Isocitrate <=> cis-Aconitate + H2O (R01900, EC 4.2.1.3). Catalysed by aconitate hydratase A / 2-methylisocitrate dehydratase: BJB15x_013350. Alternatively: Citrate <=> Isocitrate (R01324, EC 4.2.1.3). Catalysed by aconitate hydratase A / 2-methylisocitrate dehydratase: BJB15x_013350.
Step 3: Isocitrate => 2-Oxoglutarate. Isocitrate + NADP+ <=> Oxalosuccinate + NADPH + H+ (R01899, EC 1.1.1.42). Catalysed by isocitrate dehydrogenase: BJB15x_005060. Then: Oxalosuccinate <=> 2-Oxoglutarate + CO2 (R00268, EC 1.1.1.42). Catalysed by isocitrate dehydrogenase: BJB15x_005060. Alternatively: Isocitrate + NADP+ <=> 2-Oxoglutarate + CO2 + NADPH + H+ (R00267, EC 1.1.1.42). Catalysed by isocitrate dehydrogenase: BJB15x_005060.

Citrate cycle, second carbon oxidation, 2-oxoglutarate => oxaloacetate (module M00011, complete in this genome)
Step 1: 2-Oxoglutarate + Enzyme N6-(lipoyl)lysine => [Dihydrolipoyllysine-residue succinyltransferase] S-succinyldihydrolipoyllysine. 2-Oxoglutarate + Thiamin diphosphate <=> 3-Carboxy-1-hydroxypropyl-ThPP + CO2 (R00621, EC 1.2.4.2). Catalysed by 2-oxoglutarate dehydrogenase E1 component: BJB15x_012090. Then: 3-Carboxy-1-hydroxypropyl-ThPP + Enzyme N6-(lipoyl)lysine <=> [Dihydrolipoyllysine-residue succinyltransferase] S-succinyldihydrolipoyllysine + Thiamin diphosphate (R03316, EC 1.2.4.2). Catalysed by 2-oxoglutarate dehydrogenase E1 component: BJB15x_012090. Alternatively: 2-Oxoglutarate + Enzyme N6-(lipoyl)lysine <=> [Dihydrolipoyllysine-residue succinyltransferase] S-succinyldihydrolipoyllysine + CO2 (R01700, EC 1.2.4.2). Catalysed by 2-oxoglutarate dehydrogenase E1 component: BJB15x_012090.
Step 2: [Dihydrolipoyllysine-residue succinyltransferase] S-succinyldihydrolipoyllysine <=> Succinyl-CoA + Enzyme N6-(dihydrolipoyl)lysine. Succinyl-CoA + Enzyme N6-(dihydrolipoyl)lysine <=> CoA + [Dihydrolipoyllysine-residue succinyltransferase] S-succinyldihydrolipoyllysine (R02570, EC 2.3.1.61). Catalysed by 2-oxoglutarate dehydrogenase E2 component (dihydrolipoamide succinyltransferase): BJB15x_012080.
Step 3: Enzyme N6-(dihydrolipoyl)lysine <=> Enzyme N6-(lipoyl)lysine. Enzyme N6-(dihydrolipoyl)lysine + NAD+ <=> Enzyme N6-(lipoyl)lysine + NADH + H+ (R07618, EC 1.8.1.4). Catalysed by dihydrolipoyl dehydrogenase: BJB15x_004390, BJB15x_012070.
Step 4: Succinyl-CoA <=> Succinate. ATP + Succinate + CoA <=> ADP + Orthophosphate + Succinyl-CoA (R00405, EC 6.2.1.5). Catalysed by succinyl-CoA synthetase alpha subunit: BJB15x_012100; succinyl-CoA synthetase beta subunit: BJB15x_012110.
Step 5: Succinate <=> Fumarate. Reaction R02164. No gene is listed for this step.
Step 6: Fumarate <=> (S)-Malate. (S)-Malate <=> Fumarate + H2O (R01082, EC 4.2.1.2). Catalysed by fumarate hydratase, class II: BJB15x_010060.
Step 7: (S)-Malate <=> Oxaloacetate. (S)-Malate + NAD+ <=> Oxaloacetate + NADH + H+ (R00342, EC 1.1.1.37). Catalysed by malate dehydrogenase: BJB15x_012120.

Other genes on the map
* BJB15x_011470: succinate dehydrogenase subunit
* BJB15x_011460: succinate dehydrogenase subunit
* BJB15x_011490: succinate dehydrogenase subunit

Modules complete in this genome
* Citrate cycle, first carbon oxidation, oxaloacetate => 2-oxoglutarate (M00010)
* Citrate cycle, second carbon oxidation, 2-oxoglutarate => oxaloacetate (M00011)
* Pyruvate oxidation, pyruvate => acetyl-CoA (M00307)
